Synthesis and degradation of ketone bodies in Saccharophagus degradans (strain 2-40 / ATCC 43961 / DSM 17024)
Subsystem of Path2Models BMID000000141831, a genome-scale metabolic model of Saccharophagus degradans (strain 2-40 / ATCC 43961 / DSM 17024). It holds 2 reactions and 4 genes.
The model assigns no subsystems; reactions are grouped by the KEGG pathway of their KEGG reaction, so a group may be only a fragment of its pathway. Arrows are two-way because the pipeline did not curate directions.

1. Acetyl-CoA:acetyl-CoA C-acetyltransferase (MNXR341_i), EC 2.3.1.16, 2.3.1.9
   CoA + acetoacetyl-CoA(4-) <-> 2 acetyl-CoA(4-)  (intracellular)
   Genes: SDE_RS16495 [Sde_3149]

2. (R)-3-Hydroxybutanoate:NAD+ oxidoreductase (MNXR943_i), EC 1.1.1.30
   (R)-3-hydroxybutanoate + NAD(+) <-> H(+) + NADH(2-) + acetoacetate  (intracellular)
   Genes: SDE_RS06945 [Sde_1324] or MetaCyc_GI2M_1309_MONOMER or MetaCyc_GI2M_1344_MONOMER